Glycine, serine and threonine metabolism - Streptomyces sp. SAT1
KEGG pathway strt00260
Organism: Streptomyces sp. SAT1 (Prokaryotes > Bacteria > Actinomycetota > Streptomyces)
Genes are placed on KEGG's reference pathway by orthology. The organism may not use every step.
Class: Metabolism > Amino acid metabolism

Threonine biosynthesis, aspartate => homoserine => threonine (module M00018, complete in this genome)
Step 1: L-Aspartate => 4-Phospho-L-aspartate. ATP + L-Aspartate <=> ADP + 4-Phospho-L-aspartate (R00480, EC 2.7.2.4). Catalysed by aspartate kinase: A8713_16945.
Step 2: 4-Phospho-L-aspartate => L-Aspartate 4-semialdehyde. L-Aspartate 4-semialdehyde + Orthophosphate + NADP+ <=> 4-Phospho-L-aspartate + NADPH + H+ (R02291, EC 1.2.1.11). Catalysed by aspartate-semialdehyde dehydrogenase: A8713_10465, A8713_16950.
Step 3: L-Aspartate 4-semialdehyde <=> L-Homoserine. L-Homoserine + NAD+ <=> L-Aspartate 4-semialdehyde + NADH + H+ (R01773, EC 1.1.1.3). Catalysed by homoserine dehydrogenase: A8713_21555. Alternatively: L-Homoserine + NADP+ <=> L-Aspartate 4-semialdehyde + NADPH + H+ (R01775, EC 1.1.1.3). Catalysed by homoserine dehydrogenase: A8713_21555.
Step 4: L-Homoserine => O-Phospho-L-homoserine. ATP + L-Homoserine <=> ADP + O-Phospho-L-homoserine (R01771, EC 2.7.1.39). Catalysed by homoserine kinase: A8713_21565.
Step 5: O-Phospho-L-homoserine => L-Threonine. O-Phospho-L-homoserine + H2O <=> L-Threonine + Orthophosphate (R01466, EC 4.2.3.1). Catalysed by threonine synthase: A8713_13885, A8713_20365, A8713_21560.

Ectoine biosynthesis, aspartate => ectoine (module M00033, complete in this genome)
Step 1: L-Aspartate => 4-Phospho-L-aspartate. Reaction R00480 (A8713_16945), as in step 1 of module M00018.
Step 2: 4-Phospho-L-aspartate => L-Aspartate 4-semialdehyde. Reaction R02291 (A8713_10465, A8713_16950), as in step 2 of module M00018.
Step 3: L-Aspartate 4-semialdehyde => L-2,4-Diaminobutanoate. L-Glutamate + L-Aspartate 4-semialdehyde <=> 2-Oxoglutarate + L-2,4-Diaminobutanoate (R06977, EC 2.6.1.76). Catalysed by diaminobutyrate-2-oxoglutarate transaminase: A8713_06890, A8713_23790.
Step 4: L-2,4-Diaminobutanoate => N(gamma)-Acetyldiaminobutyrate. L-2,4-Diaminobutanoate + Acetyl-CoA <=> N(gamma)-Acetyldiaminobutyrate + CoA (R06978, EC 2.3.1.178). Catalysed by L-2,4-diaminobutyric acid acetyltransferase: A8713_06885.
Step 5: N(gamma)-Acetyldiaminobutyrate => Ectoine. N(gamma)-Acetyldiaminobutyrate <=> H2O + Ectoine (R06979, EC 4.2.1.108). Catalysed by L-ectoine synthase: ectC (A8713_06895).

Serine biosynthesis, glycerate-3P => serine (module M00020, complete in this genome)
Step 1: 3-Phospho-D-glycerate <=> 3-Phosphonooxypyruvate. 3-Phospho-D-glycerate + NAD+ <=> 3-Phosphonooxypyruvate + NADH + H+ (R01513, EC 1.1.1.95). Catalysed by D-3-phosphoglycerate dehydrogenase / 2-oxoglutarate reductase: A8713_22375.
Step 2: 3-Phosphonooxypyruvate <=> O-Phospho-L-serine. O-Phospho-L-serine + 2-Oxoglutarate <=> 3-Phosphonooxypyruvate + L-Glutamate (R04173, EC 2.6.1.52). Catalysed by phosphoserine aminotransferase: A8713_13590.
Step 3: O-Phospho-L-serine => L-Serine. O-Phospho-L-serine + H2O <=> L-Serine + Orthophosphate (R00582, EC 3.1.3.3). Catalysed by phosphoserine phosphatase: A8713_06615.

Glycine cleavage system (module M00621, complete in this genome)
Step 1: Glycine + Lipoylprotein <=> [Protein]-S8-aminomethyldihydrolipoyllysine + CO2 (R03425, EC 1.4.4.2). Catalysed by glycine cleavage system P protein (glycine dehydrogenase): A8713_04565.
Step 2: [Protein]-S8-aminomethyldihydrolipoyllysine + Tetrahydrofolate <=> Dihydrolipoylprotein + 5,10-Methylenetetrahydrofolate + Ammonia (R04125, EC 2.1.2.10). Catalysed by glycine cleavage system T protein (aminomethyltransferase): A8713_22145.
Step 3: Dihydrolipoylprotein => Lipoylprotein. Dihydrolipoylprotein + NAD+ <=> Lipoylprotein + NADH + H+ (R03815, EC 1.8.1.4). Catalysed by dihydrolipoyl dehydrogenase: A8713_30475, A8713_08335.
Step 4: From the substrate of step 2: Glycine + Tetrahydrofolate => Ammonia + 5,10-Methylenetetrahydrofolate. Glycine + Tetrahydrofolate + NAD+ <=> 5,10-Methylenetetrahydrofolate + Ammonia + CO2 + NADH + H+ (R01221, EC 1.4.1.27). Catalysed by glycine cleavage system P protein (glycine dehydrogenase): A8713_04565; dihydrolipoyl dehydrogenase: A8713_30475, A8713_08335; glycine cleavage system T protein (aminomethyltransferase): A8713_22145; glycine cleavage system H protein: A8713_22140.

Cysteine biosynthesis, homocysteine + serine => cysteine (module M00338, complete in this genome)
Step 1: L-Serine + L-Homocysteine => L-Cystathionine. L-Serine + L-Homocysteine <=> L-Cystathionine + H2O (R01290, EC 4.2.1.22). Catalysed by cystathionine beta-synthase: A8713_12490.
Step 2: L-Cystathionine <=> L-Cysteine. L-Cystathionine + H2O <=> L-Cysteine + Ammonia + 2-Oxobutanoate (R01001, EC 4.4.1.1). Catalysed by cystathionine gamma-lyase: A8713_15530.

Betaine degradation, bacteria, betaine => pyruvate (module M00975, partly present)
Step 1: Betaine => N,N-Dimethylglycine. Reaction R13016. No gene is listed for this step.
Step 2: N,N-Dimethylglycine => Sarcosine. Reaction R01564 or R01565 or R13028. No gene is listed for this step.
Step 3: Sarcosine => Glycine. Sarcosine + H2O + Oxygen <=> Glycine + Formaldehyde + Hydrogen peroxide (R00610, EC 1.5.3.1). Catalysed by sarcosine oxidase: A8713_23970.
Step 4: Glycine <=> L-Serine. 5,10-Methylenetetrahydrofolate + Glycine + H2O <=> Tetrahydrofolate + L-Serine (R00945, EC 2.1.2.1). Catalysed by glycine hydroxymethyltransferase: A8713_19390, A8713_22135, A8713_21605.
Step 5: L-Serine => Pyruvate. L-Serine <=> Pyruvate + Ammonia (R00220, EC 4.3.1.17, 4.3.1.19). Catalysed by L-serine dehydratase: A8713_22130; threonine dehydratase: A8713_19860, A8713_02525.

Further reactions
  Betaine aldehyde => Betaine. Betaine aldehyde + NAD+ + H2O <=> Betaine + NADH + 2 H+ (R02565, EC 1.2.1.8). Catalysed by betaine-aldehyde dehydrogenase: A8713_19340, A8713_23015, A8713_23170.
  Betaine aldehyde => Betaine. Betaine aldehyde + NADP+ + H2O <=> Betaine + NADPH + 2 H+ (R02566, EC 1.2.1.8). Catalysed by betaine-aldehyde dehydrogenase: A8713_19340, A8713_23015, A8713_23170.
  L-2,4-Diaminobutanoate => 1,3-Diaminopropane. L-2,4-Diaminobutanoate <=> 1,3-Diaminopropane + CO2 (R07650, EC 4.1.1.86). Catalysed by L-2,4-diaminobutyrate decarboxylase: A8713_07520.
  Ectoine => 5-Hydroxyectoine. Ectoine + 2-Oxoglutarate + Oxygen <=> 5-Hydroxyectoine + Succinate + CO2 (R08050, EC 1.14.11.55). Catalysed by ectoine hydroxylase: A8713_06900.
  L-Threonine <=> Glycine. L-Threonine <=> Glycine + Acetaldehyde (R00751, EC 4.1.2.48). Catalysed by threonine aldolase: A8713_03575.
  Glycine => Glyoxylate. Glycine + H2O + Oxygen <=> Glyoxylate + Ammonia + Hydrogen peroxide (R00366, EC 1.4.3.3). Catalysed by D-amino-acid oxidase: A8713_27245.
  Glycine <=> L-2-Amino-3-oxobutanoic acid. Acetyl-CoA + Glycine <=> CoA + L-2-Amino-3-oxobutanoic acid (R00371, EC 2.3.1.29). Catalysed by glycine C-acetyltransferase: A8713_27530.
  Aminoacetone => Methylglyoxal. Aminoacetone + H2O + Oxygen <=> Methylglyoxal + Ammonia + Hydrogen peroxide (R02529, EC 1.4.3.4). Catalysed by monoamine oxidase: A8713_29975.
  Glycine => 5-Aminolevulinate. Succinyl-CoA + Glycine <=> 5-Aminolevulinate + CoA + CO2 (R00830, EC 2.3.1.37). Catalysed by 5-aminolevulinate synthase: A8713_28245, A8713_30360.
  Glycine <=> L-Allothreonine. L-Allothreonine <=> Glycine + Acetaldehyde (R06171, EC 4.1.2.48). Catalysed by threonine aldolase: A8713_03575.
  L-Threonine => 2-Oxobutanoate. L-Threonine <=> 2-Oxobutanoate + Ammonia (R00996, EC 4.3.1.19). Catalysed by threonine dehydratase: A8713_19860, A8713_02525.
  L-Threonine => L-2-Amino-3-oxobutanoic acid. L-Threonine + NAD+ <=> L-2-Amino-3-oxobutanoic acid + NADH + H+ (R01465, EC 1.1.1.103). Catalysed by threonine 3-dehydrogenase: A8713_27525.
  L-Serine => L-Cysteine. L-Serine + Hydrogen sulfide <=> L-Cysteine + H2O (R00891, EC 4.2.1.22). Catalysed by cystathionine beta-synthase: A8713_12490.
  L-Serine => Phosphatidylserine. CDP-diacylglycerol + L-Serine <=> CMP + Phosphatidylserine (R01800, EC 2.7.8.8). Catalysed by CDP-diacylglycerol---serine O-phosphatidyltransferase: A8713_26330.
  L-Serine => L-Tryptophan. L-Serine + Indoleglycerol phosphate <=> L-Tryptophan + D-Glyceraldehyde 3-phosphate + H2O (R02722, EC 4.2.1.20). Catalysed by tryptophan synthase alpha chain: A8713_07610; tryptophan synthase beta chain: A8713_07615.
  D-Glycerate => 2-Phospho-D-glycerate. D-Glycerate + ATP <=> 2-Phospho-D-glycerate + ADP (R08572, EC 2.7.1.165). Catalysed by glycerate 2-kinase: A8713_26325.
  2-Phospho-D-glycerate <=> 3-Phospho-D-glycerate (R01518, EC 5.4.2.11). Catalysed by 2,3-bisphosphoglycerate-dependent phosphoglycerate mutase: A8713_14195, gpmA (A8713_27450).

Modules complete in this genome
  Serine biosynthesis, glycerate-3P => serine (M00020)
  Ectoine biosynthesis, aspartate => ectoine (M00033)
  Cysteine biosynthesis, homocysteine + serine => cysteine (M00338)
  Threonine biosynthesis, aspartate => homoserine => threonine (M00018)
  Glycine cleavage system (M00621)
